Cardiolipin Biosynthesis CL(16:1(9Z)/14:0/16:1(9Z)/22:5(4Z,7Z,10Z,13Z,16Z)) (SMP0283701)

Organism: Mus musculus
Category: Metabolite Pathway / Metabolic

Summary:
Cardiolipin (CL) is an important component of the inner mitochondrial membrane where it constitutes about 20% of the total lipid composition. It is essential for the optimal function of numerous enzymes that are involved in mitochondrial energy metabolism (Wikipedia). Cardiolipin biosynthesis occurs mainly in the mitochondria, but there also exists an alternative synthesis route for CDP-diacylglycerol that takes place in the endoplasmic reticulum. This second route may supplement this pathway. All membrane-localized enzymes are coloured dark green in the image. First, dihydroxyacetone phosphate (or glycerone phosphate) from glycolysis is used by the cytosolic enzyme glycerol-3-phosphate dehydrogenase [NAD(+)] to synthesize sn-glycerol 3-phosphate. Second, the mitochondrial outer membrane enzyme glycerol-3-phosphate acyltransferase esterifies an acyl-group to the sn-1 position of sn-glycerol 3-phosphate to form 1-acyl-sn-glycerol 3-phosphate (lysophosphatidic acid or LPA). Third, the enzyme 1-acyl-sn-glycerol-3-phosphate acyltransferase converts LPA into phosphatidic acid (PA or 1,2-diacyl-sn-glycerol 3-phosphate) by esterifying an acyl-group to the sn-2 position of the glycerol backbone. PA is then transferred to the inner mitochondrial membrane to continue cardiolipin synthesis. Fourth, magnesium-dependent phosphatidate cytidylyltransferase catalyzes the conversion of PA into CDP-diacylglycerol. Fifth, CDP-diacylglycerol--glycerol-3-phosphate 3-phosphatidyltransferase synthesizes phosphatidylglycerophosphate (PGP). Sixth, phosphatidylglycerophosphatase and protein-tyrosine phosphatase dephosphorylates PGP to form phosphatidylglycerol (PG). Last, cardiolipin synthase catalyzes the synthesis of cardiolipin by transferring a phosphatidyl group from a second CDP-diacylglycerol to PG. It requires a divalent metal cation cofactor.

Reactions among these elements:
1. Dihydroxyacetone phosphate + NADH => Glycerol 3-phosphate + NAD; catalyst: Glycerol-3-phosphate dehydrogenase [NAD(+)], cytoplasmic (Gpd1)

Proteins:
Glycerol-3-phosphate dehydrogenase [NAD(+)], cytoplasmic (Gpd1, P13707); Glycerol-3-phosphate dehydrogenase [NAD(+)], cytoplasmic (Gpd1, Q5DTS5); 1-Acyl-sn-glycerol-3-phosphate acyltransferase epsilon (Agpat5, Q9D1E8); 1-acyl-sn-glycerol-3-phosphate acyltransferase epsilon (Agpat5, Q8CGN6); Phosphatidate cytidylyltransferase 2 (Cds2, Q99L43); Phosphatidate cytidylyltransferase 2 (Cds2, Q6NSU1); CDP-diacylglycerol--glycerol-3-phosphate 3-phosphatidyltransferase, mitochondrial (Pgs1, Q8BHF7); CDP-diacylglycerol--glycerol-3-phosphate 3-phosphatidyltransferase, mitochondrial (Pgs1, Q8R4R7); Phosphatidylglycerophosphatase and protein-tyrosine phosphatase 1 (Ptpmt1, Q66GT5); Phosphatidylglycerophosphatase and protein-tyrosine phosphatase 1 (Ptpmt1, Q9D622); Glycerol-3-phosphate acyltransferase; Cardiolipin synthase

Genes in the diagram:
Gpam, Crls1

Metabolites:
CDP-DG(16:1(9Z)/14:0); CDP-DG(16:1(9Z)/22:5(4Z,7Z,10Z,13Z,16Z)); Coenzyme A; Cytidine monophosphate; Cytidine triphosphate; Dihydroxyacetone phosphate; Glycerol 3-phosphate; Hydrogen Ion; LysoPA(16:1(9Z)/0:0); NAD; NADH; PA(16:1(9Z)/14:0); PG(16:0/16:0); PGP(16:1(9Z)/14:0); Phosphate; Pyrophosphate; Tetradecanoyl-CoA ; Water

References:
PMID 3027100, PMID 3755721, PMID 3015943, PMID 1721057, PMID 16682971, PMID 16141072